1380768.3 (emmamglass/Bacterial_Pathogens_GENRE_Database): Glyoxylate and dicarboxylate metabolism
Organism: Campylobacter jejuni subsp. jejuni 00-2538
8 reactions and 18 genes.
The model file names no subsystems; reactions are grouped by the subsystem or pathway that their identifiers have in BiGG, VMH, KEGG or MetaCyc, so a group may be only a fragment of its pathway.
Gene identifiers with a prefix, such as cjb:BN148_1301, appear to be sequence matches in KEGG and can belong to other species.

reaction | equation | compartment | EC | gene rule | PMID
rxn16825_c: (2S)-ethylmalonyl-CoA epimerase | Ethylmalonyl-CoA <-> (2R)-ethylmalonyl-CoA | cytosol | 5.1.99.1 | cjb:BN148_1301 | -
rxn31381_c: CAT | 2 H2O2 -> 2 H2O + O2 | cytosol | 1.11.1.21, 1.11.1.6 | cje:Cj1385 | -
rxn35247_c: Phosphoglycolate Phosphatase, Glyoxysomal | 2-Phosphoglycolate + H2O -> Glycolate + Phosphate | cytosol | 3.1.3.18 | cje:Cj1233 or cje:Cj1477c | -
rxn34231_c: (S)-2-Hydroxy-Acid Oxidase | O2 + Glycolate -> Glyoxalate + H2O2 | cytosol | 1.1.3.15 | ftq:RO31_1351 or dao:Desac_0637 or cje:Cj1213c or dhd:Dhaf_0706 or cje:Cj0991c | -
rxn34300_c: Glycolate dehydrogenase (NAD) | NAD + Glycolate <-> NADH + Glyoxalate + H+ | cytosol | 1.1.1.26, 1.1.1.29, 1.1.99.14 | cje:Cj0373 | -
rxn32194_c: Formyltetrahydrofolate Hydrolase | H2O + 10-Formyltetrahydrofolate <-> Formate + H+ + Tetrahydrofolate | cytosol | 3.5.1.10 | cje:Cj0790 | -
rxn33328_c: Nad+ Oxidoreductase | NAD + Formate -> NADH + CO2 | cytosol | 1.17.1.9, 1.2.1.2 | cje:Cj1511c or cje:Cj1510c or cjj:CJJ81176_1504 or cje:Cj1509c or chyo:CHH_1521 or ars:ADJ73_15355 | -
rxn31785_c: Glycolaldehyde Dehydrogenase | H2O + NAD + Glycolaldehyde -> NADH + 2 H+ + Glycolate | cytosol | 1.2.1.21 | cjs:CJS3_0481 | -